One subsystem of PlantCoreMetabolism v2.0.0 (sshameer/DielLeafModeling), a genome-scale metabolic model of an organism or community that the file does not name: 3 reactions.

reaction | equation | compartment | EC | gene rule | PMID
CATAL-RXN:Catalase | 2 HYDROGEN-PEROXIDE → 2 H2O + OXYGEN-MOLECULE | peroxisome | 1.11.1.6 | - | -
SUPEROX-DISMUT-RXN:Superoxide dismutase | 2 SUPER-OXIDE + 2 H+ → HYDROGEN-PEROXIDE + OXYGEN-MOLECULE | plastid | 1.15.1.1 | - | -
SUPEROX-DISMUT-RXN:Superoxide dismutase | 2 SUPER-OXIDE + 2 H+ → OXYGEN-MOLECULE + HYDROGEN-PEROXIDE | cytoplasm | 1.15.1.1 | - | -

Subsystem: removalofsuperoxideradicals